1870984.4 (emmamglass/ProbioticsAndWomensHealth): Pantothenate and CoA biosynthesis
Organism: Anaerococcus mediterraneensis
11 reactions and 9 genes.
The model file names no subsystems; reactions are grouped by the subsystem or pathway that their identifiers have in BiGG, VMH, KEGG or MetaCyc, so a group may be only a fragment of its pathway.
Gene identifiers with a prefix, such as cdf:CD630_34660, appear to be sequence matches in KEGG and can belong to other species.

1. CoA:apo-[acyl-carrier-protein] pantetheinephosphotransferase, EC 2.7.8.-, 2.7.8.7
   apo-ACP + CoA <=> ACP + Adenosine 3-5-bisphosphate  (cytosol)
   Genes: cdf:CD630_34660

2. (R)-Pantoate:NADP+ 2-oxidoreductase, EC 1.1.1.169
   Pantoate + NADP <=> 2-Dehydropantoate + NADPH + H+  (cytosol)
   Genes: sdz:Asd1617_00381 or cby:CLM_1321

3. 3-CH3-2-OXOBUTANOATE-OH-CH3-XFER-RXN, EC 2.1.2.11
   3-Methyl-2-oxobutanoate + H2O + 5-10-Methylenetetrahydrofolate <=> Tetrahydrofolate + 2-Dehydropantoate  (cytosol)
   Genes: ova:OBV_40920

4. ATP:pantothenate 4'-phosphotransferase, EC 2.7.1.33, 2.7.1.34
   Pantetheine + ATP <=> Phosphopantetheine + ADP + H+  (cytosol)
   Genes: apr:Apre_0625

5. Pantetheine-Phosphate Adenylyltransferase, EC 2.7.7.3
   Phosphopantetheine + ATP => Dephospho-CoA + PPi  (cytosol)
   Genes: apr:Apre_1037

6. Dephospho-Coa Kinase, EC 2.7.1.24
   ATP + Dephospho-CoA => ADP + CoA + H+  (cytosol)
   Genes: apr:Apre_1329

7. Dephospho-CoA nucleotidohydrolase, EC 3.6.1.9
   H2O + Dephospho-CoA <=> AMP + 2 H+ + Phosphopantetheine  (cytosol)
   Genes: lbi:LEPBI_I0654

8. ATP:pantothenate 4'-phosphotransferase, EC 2.7.1.33
   ATP + PAN <=> ADP + H+ + 4-phosphopantothenate  (cytosol)
   Genes: apr:Apre_0625

9. (R)-4'-Phosphopantothenate:L-Cysteine Ligase, EC 6.3.2.5
   4-phosphopantothenate + CTP + L-Cysteine => PPi + CMP + 2 H+ + (R)-4'-Phosphopantothenoyl-L-cysteine  (cytosol)
   Genes: apr:Apre_0960

10. N-[(R)-4'-Phosphopantothenoyl]-L-cysteine carboxy-lyase, EC 4.1.1.36
   (R)-4'-Phosphopantothenoyl-L-cysteine + H+ => CO2 + Phosphopantetheine  (cytosol)
   Genes: apr:Apre_0960

11. ATP:pantothenate 4'-phosphotransferase, EC 2.7.1.33
   N-Pantothenoylcysteine + ATP <=> ADP + H+ + (R)-4'-Phosphopantothenoyl-L-cysteine  (cytosol)
   Genes: apr:Apre_0625

Genes: apr:Apre_1037, cdf:CD630_34660, sdz:Asd1617_00381, cby:CLM_1321, apr:Apre_1329, ova:OBV_40920, apr:Apre_0960, lbi:LEPBI_I0654, apr:Apre_0625